TCA cycle VI (Helicobacter) in an organism or community that the file does not name
Subsystem of B_wexlerae (DriesClose/Validation-PaRMMoSaHN), a genome-scale metabolic model of an organism or community that the file does not name. It holds 22 reactions and 7 genes.

- H2O + Acetyl-CoA + Oxaloacetate -> H+ + CoA + Citrate in the cytosol. acetyl-CoA:oxaloacetate C-acetyltransferase (thioester-hydrolysing) (EC 2.3.3.3, 2.3.3.16, 2.3.3.1, 4.1.3.7), encoded by KMAKEL_18010.
- Citrate <-> Isocitrate in the cytosol. citrate hydroxymutase (EC 4.2.1.3, 4.2.1.4), encoded by KMAKEL_11535.
- NADP + Isocitrate -> CO2 + 2-Oxoglutarate + NADPH in the cytosol. Isocitrate:NADP+ oxidoreductase (decarboxylating) (EC 1.1.1.42), encoded by KMAKEL_16150.
- NADP + Isocitrate <-> H+ + NADPH + Oxalosuccinate in the cytosol. Isocitrate:NADP+ oxidoreductase (decarboxylating) (EC 1.1.1.42), encoded by KMAKEL_16150.
- H+ + Oxalosuccinate -> CO2 + 2-Oxoglutarate in the cytosol. oxalosuccinate carboxy-lyase (2-oxoglutarate-forming) (EC 1.1.1.42), encoded by KMAKEL_16150.
- NADP + D-threo-Isocitric acid <-> H+ + NADPH + Oxalosuccinate in the cytosol. Isocitrate:NADP+ oxidoreductase (EC 1.1.1.42), encoded by KMAKEL_16150.
- NADP + D-erythro-Isocitric acid <-> H+ + NADPH + Oxalosuccinate in the cytosol. Isocitrate:NADP+ oxidoreductase (EC 1.1.1.42), encoded by KMAKEL_16150.
- Isocitrate <-> H2O + cis-Aconitate in the cytosol. isocitrate hydro-lyase (cis-aconitate-forming) (EC 4.2.1.3, 4.2.1.4), encoded by KMAKEL_11535.
- Citrate <-> H2O + cis-Aconitate in the cytosol. citrate hydro-lyase (cis-aconitate-forming) (EC 4.2.1.3, 4.2.1.4), encoded by KMAKEL_11535.
- D-threo-Isocitric acid <-> H2O + cis-Aconitate in the cytosol. isocitrate hydro-lyase (cis-aconitate-forming) (EC 4.2.1.3, 4.2.1.4), encoded by KMAKEL_11535.
- D-erythro-Isocitric acid <-> H2O + cis-Aconitate in the cytosol. isocitrate hydro-lyase (cis-aconitate-forming) (EC 4.2.1.3, 4.2.1.4), encoded by KMAKEL_11535.
- Citrate <-> D-threo-Isocitric acid in the cytosol. citrate hydroxymutase (EC 4.2.1.3, 4.2.1.4), encoded by KMAKEL_11535.
- NADP + D-threo-Isocitric acid -> CO2 + 2-Oxoglutarate + NADPH in the cytosol. Isocitrate:NADP+ oxidoreductase (decarboxylating) (EC 1.1.1.42), encoded by KMAKEL_16150.
- Citrate <-> D-erythro-Isocitric acid in the cytosol. citrate hydroxymutase (EC 4.2.1.3, 4.2.1.4), encoded by KMAKEL_11535.
- NADP + D-erythro-Isocitric acid -> CO2 + 2-Oxoglutarate + NADPH in the cytosol. Isocitrate:NADP+ oxidoreductase (decarboxylating) (EC 1.1.1.42), encoded by KMAKEL_16150.
- L-Malate <-> H2O + Fumarate in the cytosol. (S)-malate hydro-lyase (fumarate-forming) (EC 4.2.1.2), encoded by KMAKEL_05965.
- Fumarate + Menaquinol 8 -> Succinate + Menaquinone 8 in the cytosol. fumarate reductase (EC 1.3.5.1), encoded by (KMAKEL_05360 or KMAKEL_16890) and KMAKEL_10790.
- Succinate + Ubiquinone-8 -> Fumarate + Ubiquinol-8 in the cytosol. fumarate reductase complex (i.e. FRD, involved in anaerobic respiration, repressed in aerobic respiration) (EC 1.3.5.1), encoded by KMAKEL_05360 or KMAKEL_16890.
- Fumarate + 2-Demethylmenaquinol 8 -> Succinate + 2-Demethylmenaquinone 8 in the cytosol. fumarate reductase (EC 1.3.5.1), encoded by (KMAKEL_05360 or KMAKEL_16890) and KMAKEL_10790.
- Succinate + Ubiquinone-6 -> Fumarate + Ubiquinol-6 in the cytosol. Succinic dehydrogenase (EC 1.3.5.1), encoded by KMAKEL_05360 or KMAKEL_16890.
- Fumarate [cytosol] + mql7 [extracellular space] <-> Succinate [cytosol] + Menaquinone 7 [extracellular space]. succinate dehydrogenase (menaquinol 7:0 proton) (EC 1.3.5.1), encoded by (KMAKEL_05360 or KMAKEL_16890) and KMAKEL_10790.
- Fumarate [cytosol] + methymenaquinol 7 [extracellular space] -> Succinate [cytosol] + methylmenaquinone 7 [extracellular space]. succinate dehydrogenase (methylmenaquinol 7: 0proton) (EC 1.3.5.1), encoded by (KMAKEL_05360 or KMAKEL_16890) and KMAKEL_10790.

Genes: KMAKEL_16150, KMAKEL_18010, KMAKEL_05965, KMAKEL_11535, KMAKEL_05360, KMAKEL_16890, KMAKEL_10790